Amino sugar and nucleotide sugar metabolism in an organism or community that the file does not name
Subsystem of 699035.5.PATRIC.KEGGprot.bhi (csbl/cdifficile_diet_interactions), a genome-scale metabolic model of an organism or community that the file does not name. It holds 17 reactions and 22 genes.
The model file names no subsystems; reactions are grouped by the subsystem or pathway that their identifiers have in BiGG, VMH, KEGG or MetaCyc, so a group may be only a fragment of its pathway.
Identifiers like pdc:CDIF630_03341 are KEGG genes, often of other species, which seem to stand in for this genome's matching genes.

reaction | equation | compartment | EC | gene rule | PMID
rxn15746_c: Protein-N(pai)-phosphohistidine:sugar N(pai)-phosphotransferase | N-Acetylmuramate + Protein N-pros-phosphohistidine <=> 2-acetamido-3-O-[(1R)-1-carboxylatoethyl]-2-deoxy-6-O-phosphonato-beta-D-glucopyranose + Protein histidine | cytosol | 2.7.1.69 | pdc:CDIF630_03341 or cdf:CD630_31030 or cdc:CD196_2357 | -
rxn15535_c: Protein-N(pai)-phosphohistidine:sugar N(pai)-phosphotransferase | N-Acetyl-beta-D-glucosamine + Protein N-pros-phosphohistidine <=> N-Acetyl-D-glucosamine 6-phosphate + Protein histidine | cytosol | 2.7.1.69 | cdc:CD196_2881 | -
rxn01484_c: N-Acetyl-D-glucosamine-6-phosphate amidohydrolase | N-Acetyl-D-glucosamine 6-phosphate + H2O <=> Acetate + D-Glucosamine phosphate | cytosol | 3.5.1.25 | tto:Thethe_02000 or cdf:CD630_10100 or cdf:CD630_34530 | -
rxn31936_c: Atp:D-Glucosamine 6-Phosphotransferase | GLUM + ATP <=> ADP + H+ + D-Glucosamine phosphate | cytosol | 2.7.1.1, 2.7.1.8 | palb:EJC50_28960 | -
rxn32450_c: Phosphoglucosamine Mutase | D-Glucosamine phosphate <=> D-Glucosamine1-phosphate | cytosol | 5.4.2.10 | cdf:CD630_01190 | -
rxn30020_c: Glucosamine-1-Phosphate N-Acetyltransferase | D-Glucosamine1-phosphate + Acetyl-CoA => CoA + H+ + N-Acetyl-D-glucosamine1-phosphate | cytosol | 2.3.1.157 | cdf:CD630_35150 | -
rxn30068_c: Udp-N-Acetylglucosamine Diphosphorylase | N-Acetyl-D-glucosamine1-phosphate + UTP <=> PPi + UDP-N-acetylglucosamine | cytosol | 2.7.7.23 | cdf:CD630_35150 | -
rxn00297_c: UDP-N-acetyl-D-glucosamine 2-epimerase | UDP-N-acetylglucosamine <=> UDP-N-acetyl-D-mannosamine | cytosol | 5.1.3.14 | cdf:CD630_10330 | -
rxn00461_c: Phosphoenolpyruvate:Udp-N-Acetyl-D-Glucosamine 1-Carboxyvinyl-Transferase | UDP-N-acetylglucosamine + Phosphoenolpyruvate => UDP-N-acetylglucosamine enolpyruvate + Phosphate | cytosol | 2.5.1.7 | pdc:CDIF630_00239 | -
rxn02285_c: UDP-N-acetylmuramate:NADP+ oxidoreductase | UDP-MurNAc + NADP <=> UDP-N-acetylglucosamine enolpyruvate + NADPH + H+ | cytosol | 1.1.1.158, 1.3.1.98 | cdf:CD630_34020 | -
rxn02284_c: UDP-N-acetylmuramate:NADP+ oxidoreductase | UDP-MurNAc + NAD <=> NADH + H+ + UDP-N-acetylglucosamine enolpyruvate | cytosol | 1.1.1.158, 1.3.1.98 | cdf:CD630_34020 | -
rxn16543_c: Udp-N-Acetylglucosamine Hydro-Lyase (Inverting; Udp-2-Acetamido-2,6-Dideoxy-Beta-L-Arabino-Hexos-4-Ulose-Forming) | UDP-N-acetylglucosamine => UDP-2-acetamido-2,6-dideoxy-beta-L-arabino-4-hexulose + H2O | cytosol | 4.2.1.115 | gah:GAH_01467 | -
rxn15061_c: D-Glucosamine-6-Phosphate Aminohydrolase (Ketol Isomerizing) | H2O + D-Glucosamine phosphate <=> NH3 + 6-O-phosphonato-beta-D-fructofuranose | cytosol | 3.5.99.6 | cdf:CD630_10110 | -
rxn15745_c: N-Acetylmuramate 6-Phosphate Hydro-Lyase (N-Acetyl-D-Glucosamine 6-Phosphate Forming) | 2-acetamido-3-O-[(1R)-1-carboxylatoethyl]-2-deoxy-6-O-phosphonato-beta-D-glucopyranose + H2O <=> D-Lactate + N-Acetyl-D-glucosamine 6-phosphate | cytosol | 4.2.1.126 | cdf:CD630_30460 | -
rxn01506_c: N-Acetyl-D-glucosamine 6-phosphate 2-epimerase | N-Acetyl-D-glucosamine 6-phosphate <=> N-Acetylmannosamine 6-phosphate | cytosol | 5.1.3.9 | cdf:CD630_22410 or noe:CLI64_15455 or len:LEP3755_23670 | -
rxn15005_c: chitobiose N-acetylglucosaminohydrolase | Chitobiose + H2O <=> 2 N-Acetyl-beta-D-glucosamine | cytosol | 3.2.1.52 | abra:BN85314460 or erm:EYR00_13265 | -
rxn15267_c: N-Acetylneuraminate pyruvate-lyase (N-acetyl-D-mannosamine-forming) | 5-acetamido-3,5-dideoxy-D-glycero-beta-D-galacto-non-2-ulopyranosonate <=> N-Acetyl-D-mannosamine + Pyruvate | cytosol | 4.1.3.3 | cdf:CD630_22400 | -

Genes: tto:Thethe_02000, cdf:CD630_10100, cdf:CD630_34530, cdf:CD630_10330, pdc:CDIF630_03341, cdf:CD630_31030, cdc:CD196_2357, cdf:CD630_34020, pdc:CDIF630_00239, palb:EJC50_28960, cdf:CD630_35150, cdf:CD630_30460, abra:BN85314460, erm:EYR00_13265, cdc:CD196_2881, cdf:CD630_22410, noe:CLI64_15455, len:LEP3755_23670, cdf:CD630_01190, gah:GAH_01467, cdf:CD630_22400, cdf:CD630_10110